SRR9206367.asm1 (Gibbons-Lab/2021_microbiome_course_data): Carbohydrates and related molecules
Organism: an organism or community that the file does not name
5 reactions and 4 genes.
The model file names no subsystems; reactions are grouped by the subsystem or pathway that their identifiers have in BiGG, VMH, KEGG or MetaCyc, so a group may be only a fragment of its pathway.

reaction | equation | compartment | EC | gene rule | PMID
FORAMD | Formamide + H2O => Formate + Ammonium | cytosol | 3.5.1.49 | - | -
Inositol catabolic reactions  lumped | 2-Inosose + ATP => ADP + Dihydroxyacetone phosphate + 2 H+ + Malonate semialdehyde | cytosol | - | k141_43_213 | -
Alpha N arabinofuranosidase | Alpha L Arabinan + 3 H2O => 3 L-Arabinose | extracellular space | - | k141_32_21 | -
B phosphoglucomutase | Beta D glucose 6 phosphate <=> Beta D Glucose 1 phosphate | cytosol | 5.4.2.6 | k141_27_20 | -
Succinate dehydrogenase | FADH2 [cytosol] + 2 H+ [extracellular space] + Menaquinone 7 [cytosol] => FAD [cytosol] + 2 H+ [cytosol] + Menaquinol 7 [cytosol] | several | - | k141_1_118 | -

Genes: k141_43_213, k141_32_21, k141_27_20, k141_1_118